One subsystem of Lactobacillus taiwanensis strain 111o (Tjmoutinho/Lactobacillus), a genome-scale metabolic model of Lactobacillus taiwanensis: 7 reactions and 4 genes.
The model file names no subsystems; reactions are grouped by the subsystem or pathway that their identifiers have in BiGG, VMH, KEGG or MetaCyc, so a group may be only a fragment of its pathway.

reaction | equation | compartment | EC | gene rule | PMID
UDP-N-acetylmuramoyl-L-alanyl-D-glutamate:L-lysine gamma-ligase (ADP-forming) | ATP + L-Lysine + UDP-N-acetylmuramoyl-L-alanyl-D-glutamate <-> ADP + Phosphate + H+ + UDP-N-acetylmuramoyl-L-alanyl-D-glutamyl-L-lysine | cytosol | 6.3.2.7 | 508451_._17_._peg_._1444 | -
Undecaprenyl-diphosphate phosphohydrolase | H2O + Bactoprenyl diphosphate -> Phosphate + 2 H+ + Undecaprenylphosphate | cytosol | 3.6.1.27 | - | -
UDPMurAc(oyl-L-Ala-D-gamma-Glu-L-Lys-D-Ala-D-Ala):undecaprenyl-phosphate phospho-N-acetylmuramoyl-pentapeptide-transferase | Undecaprenylphosphate + UDPMurAc(oyl-L-Ala-D-gamma-Glu-L-Lys-D-Ala-D-Ala) <-> UMP + MurAc(oyl-L-Ala-D-gamma-Glu-L-Lys-D-Ala-D-Ala)-diphospho- undecaprenol | cytosol | 2.7.8.13 | 508451_._17_._peg_._1793 | -
UDP-N-acetylmuramoyl-L-alanyl-gamma-D-glutamyl-meso-2,6-diaminopimeloyl-D-alanyl-D-alanine:undecaprenyl-phosphate phospho-N-acetylmuramoyl-pentapeptide-transferase | Undecaprenylphosphate + UDP-N-acetylmuramoyl-L-alanyl-D-glutamyl-6-carboxy-L-lysyl-D-alanyl- D-alanine <-> UMP + Undecaprenyl-diphospho-N-acetylmuramoyl-L-alanyl-D-glutamyl-meso-2-6-diaminopimeloyl-D-alanyl-D-alanine | cytosol | 2.7.8.13 | 508451_._17_._peg_._1793 | -
UDP-N-acetyl-D-glucosamine:undecaprenyl-diphospho-N-acetylmuramoyl-L-alanyl-gamma-D-glutamyl-meso-2,6-diaminopimeloyl-D-alanyl-D-alanine 4-beta-N-acetylglucosaminlytransferase | UDP-N-acetylglucosamine + Undecaprenyl-diphospho-N-acetylmuramoyl-L-alanyl-D-glutamyl-meso-2-6-diaminopimeloyl-D-alanyl-D-alanine <-> UDP + Undecaprenyl-diphospho-N-acetylmuramoyl--N-acetylglucosamine-L-ala-D-glu-meso-2-6-diaminopimeloyl-D-ala-D-ala | cytosol | 2.4.1.227 | 508451_._17_._peg_._1795 | -
UDP-N-acetyl-D-glucosamine:N-acetyl-alpha-D-muramyl(oyl-L-Ala-gamma-D-Glu-L-Lys-D-Ala-D-Ala)-diphosphoundecaprenol 4-beta-N-acetylglucosaminlytransferase | UDP-N-acetylglucosamine + MurAc(oyl-L-Ala-D-gamma-Glu-L-Lys-D-Ala-D-Ala)-diphospho- undecaprenol <-> UDP + Undecaprenyl-diphospho-N-acetylmuramoyl-(N-acetylglucosamine)-L-alanyl-gamma-D-glutamyl-L-lysyl-D-alanyl-D-alanine | cytosol | 2.4.1.227 | 508451_._17_._peg_._1795 | -
Undecaprenyl-diphospho-N-acetylmuramoyl-(N-acetylglucosamine)-L-alanyl-gamma-D-glutamyl-L-lysyl-D-alanyl-D-alanine:ammonia ligase (ADP-forming) | ATP + NH3 + Undecaprenyl-diphospho-N-acetylmuramoyl-(N-acetylglucosamine)-L-alanyl-gamma-D-glutamyl-L-lysyl-D-alanyl-D-alanine -> ADP + Phosphate + H+ + Undecaprenyl-diphospho-N-acetylmuramoyl-(N-acetylglucosamine)-L-alanyl-D-isoglutaminyl-L-lysyl-D-alanyl-D-alanine | cytosol | 6.3.5.- | 508451_._17_._peg_._1450 | -

Subsystem: Peptidoglycan biosynthesis